One subsystem of C_symbiosum (DriesClose/Validation-PaRMMoSaHN), a genome-scale metabolic model of an organism or community that the file does not name: 12 reactions and 4 genes.

1. ATP:D-fructose 6-phosphotransferase, EC 2.7.1.4
   ATP + D-Fructose -> H+ + ADP + D-fructose-6-phosphate  (cytosol)
   Genes: NOEMGP_15455
   KEGG R00760; MetaNetX MNXR106668

2. D-glucose-6-phosphate aldose-ketose-isomerase, EC 5.3.1.9
   D-glucose-6-phosphate <-> D-fructose-6-phosphate  (cytosol)
   Genes: NOEMGP_13320
   KEGG R00771; MetaNetX MNXR106678

3. beta-D-Glucose 6-phosphate ketol-isomerase, EC 5.3.1.9
   beta-D-Glucose 6-phosphate <-> D-fructose-6-phosphate  (cytosol)
   Genes: NOEMGP_13320

4. alpha-D-Glucose 1-phosphate 1,6-phosphomutase, EC 5.4.2.2, 2.7.5.1
   Glucose-1-phosphate <-> D-glucose-6-phosphate  (cytosol)
   Genes: NOEMGP_11010
   KEGG R08639; MetaNetX MNXR102548

5. alpha-D-Glucose 6-phosphate ketol-isomerase, EC 5.3.1.9
   D-glucose-6-phosphate <-> beta-D-Glucose 6-phosphate  (cytosol)
   Genes: NOEMGP_13320

6. alpha-D-glucose 1,6-phosphomutase, EC 5.4.2.2, 2.7.5.1
   Glucose-1-phosphate <-> beta-D-Glucose 6-phosphate  (cytosol)
   Genes: NOEMGP_11010

7. D-Ribose 1,5-phosphomutase, EC 5.4.2.7, 2.7.5.6
   Ribose 1-phosphate <-> ribose-5-phosphate  (cytosol)
   Genes: NOEMGP_05600 or NOEMGP_11010
   MetaNetX MNXR106810

8. alpha-D-Hexose 1-phosphate 1,6-phosphomutase, EC 5.4.2.2, 2.7.5.1
   alpha-D-Hexose 1-phosphate <-> alpha-D-Hexose 6-phosphate  (cytosol)
   Genes: NOEMGP_11010
   KEGG R03319; MetaNetX MNXR108091

9. ATP:D-fructose 6-phosphotransferase, EC 2.7.1.4
   ATP + D-Fructose -> H+ + ADP + 6-O-phosphonato-beta-D-fructofuranose  (cytosol)
   Genes: NOEMGP_15455

10. alpha-D-Glucose 6-phosphate ketol-isomerase, EC 5.3.1.9
   6-O-phosphonato-alpha-D-glucopyranose <-> 6-O-phosphonato-beta-D-fructofuranose  (cytosol)
   Genes: NOEMGP_13320

11. D-Ribose 1,5-phosphomutase, EC 5.4.2.7, 2.7.5.6
   Ribose 1-phosphate <-> alpha-D-Ribose 5-phosphate  (cytosol)
   Genes: NOEMGP_05600 or NOEMGP_11010

12. ATP:D-fructose 6-phosphotransferase, EC 2.7.1.4
   ATP + FRUCTOSE -> H+ + ADP + 6-O-phosphonato-beta-D-fructofuranose  (cytosol)
   Genes: NOEMGP_15455

Genes: NOEMGP_15455, NOEMGP_13320, NOEMGP_11010, NOEMGP_05600

Subsystem: sucrose degradation IV (sucrose phosphorylase)